Gut microbiome atlas model msp_0237: Porphyrin and chlorophyll metabolism
Organism: Roseburia sp. CAG:182 (metagenomic species pangenome msp_0237)
43 reactions.
The model file names no subsystems; reactions are grouped by the subsystem or pathway that their identifiers have in BiGG, VMH, KEGG or MetaCyc, so a group may be only a fragment of its pathway.

1. 5-Aminolevulinate hydro-lyase(adding 5-aminolevulinate and (rxn00029), EC 4.2.1.24
   2 5-Aminolevulinate -> 2 H2O + H+ + Porphobilinogen  (cytosol)

2. Porphobilinogen ammonia-lyase (polymerizing) (rxn00060), EC 2.5.1.61, 4.3.1.8
   H2O + 4 Porphobilinogen -> 4 NH3 + Hydroxymethylbilane  (cytosol)

3. Hydroxymethylbilane hydro-lyase(cyclizing) (rxn02264), EC 4.2.1.75
   Hydroxymethylbilane <-> H2O + UroporphyrinogenIII  (cytosol)

4. S-Adenosyl-L-methionine:uroporphyrin-III C-methyltransferase (rxn02287), EC 2.1.1.107
   2 S-Adenosyl-L-methionine + UroporphyrinogenIII <-> 2 S-Adenosyl-homocysteine + 2 H+ + Precorrin 2  (cytosol)

5. S-Adenosyl-L-methionine:precorrin-4 C20-methyltransferase (rxn02775), EC 2.1.1.130
   S-Adenosyl-L-methionine + H+ + Precorrin 2 <-> S-Adenosyl-homocysteine + Precorrin 3A  (cytosol)

6. S-Adenosyl-L-methionine:1-precorrin-6Y C5,15-methyltransferase (rxn03491), EC 2.1.1.132
   2 S-Adenosyl-L-methionine + Precorrin 6B <-> CO2 + 2 S-Adenosyl-homocysteine + 2 H+ + Precorrin 8  (cytosol)

7. S-Adenosyl-L-methionine:precorrin-3B C17-methyltransferase (rxn03513), EC 2.1.1.131
   S-Adenosyl-L-methionine + Precorrin 3B <-> S-Adenosyl-homocysteine + 2 H+ + Precorrin 4  (cytosol)

8. S-adenosyl-L-methionine:precorrin-4 C11 methyltransferase (rxn03514), EC 2.1.1.133
   S-Adenosyl-L-methionine + Precorrin 4 <-> S-Adenosyl-homocysteine + H+ + Precorrin 5  (cytosol)

9. precorrin-3B C17-methyltransferase (rxn04047), EC 2.1.1.131
   S-Adenosyl-L-methionine + Cobalt-precorrin 3 <-> S-Adenosyl-homocysteine + H+ + Cobalt-precorrin 4  (cytosol)

10. cobalt-precorrin-4 methyltransferase (rxn04048), EC 2.1.1.133
   S-Adenosyl-L-methionine + Cobalt-precorrin 4 <-> S-Adenosyl-homocysteine + Cobalt-precorrin 5  (cytosol)

11. rxn07587, EC 2.1.1.195
   S-Adenosyl-homocysteine + H+ + Cobalt-precorrin 6 -> S-Adenosyl-L-methionine + Cobalt-precorrin 5B  (cytosol)

12. coproporphyrinogen-III:S-adenosyl-L-methionine (rxn04704), EC 1.3.99.22
   2 S-Adenosyl-L-methionine + CoproporphyrinogenIII <-> 2 CO2 + 2 L-Methionine + ProtoporphyrinogenIX + 2 5'-Deoxyadenosine  (cytosol)

13. S-adenosyl-L-methionine:cobalt-factor-II C20-methyltransferase (rxn14270), EC 2.1.1.151
   S-Adenosyl-L-methionine + Cobalt-precorrin 2 <-> S-Adenosyl-homocysteine + Cobalt-factor III  (cytosol)

14. rxn07586, EC 3.7.1.12
   H+ + Acetaldehyde + Cobalt-precorrin 5B -> H2O + Cobalt-precorrin 5  (cytosol)

15. Precorrin 8X 11,12-methylmutase (rxn03512), EC 5.4.1.2
   H+ + Precorrin 8 <-> Hydrogenobyrinate  (cytosol)

16. rxn06887, EC 6.3.5.9
   2 H2O + 2 ATP + 2 L-Glutamine + Hydrogenobyrinate <-> 2 ADP + 2 Phosphate + 2 L-Glutamate + 2 H+ + Hydrogenobyrinate diamide  (cytosol)

17. adenosylcobyric acid synthase (glutamine-hydrolysing) (rxn03540), EC 6.3.5.10
   4 H2O + 4 ATP + 4 L-Glutamine + Adenosyl cobyrinate diamide <-> 4 ADP + 4 Phosphate + 4 L-Glutamate + 4 H+ + Adenosylcobyric acid  (cytosol)

18. L-Glutamate:tRNA(Glu) ligase (AMP-forming) (rxn06937), EC 6.1.1.17, 6.1.1.24
   ATP + L-Glutamate + H+ + tRNA-Glu -> PPi + AMP + L-Glutamyl-tRNA-Glu  (cytosol)

19. L-glutamate-semialdehyde: NADP+ (rxn06591), EC 1.2.1.70
   NADPH + H+ + L-Glutamyl-tRNA-Glu <-> NADP + L-Glutamate1-semialdehyde + tRNA-Glu  (cytosol)

20. (S)-4-Amino-5-oxopentanoate 4,5-aminomutase (rxn01629), EC 5.4.3.8
   5-Aminolevulinate <-> L-Glutamate1-semialdehyde  (cytosol)

21. rxn06979, EC 6.3.1.-
   2 H2O + 2 ATP + 2 L-Glutamine + Cobyrinate <-> 2 ADP + 2 Phosphate + 2 L-Glutamate + 2 H+ + Cob(II)yrinate diamide  (cytosol)

22. adenosylcobyric acid:(R)-1-aminopropan-2-yl phosphate ligase (rxn04384), EC 6.3.1.10
   ATP + (R)-1-Aminopropan-2-yl phosphate + Adenosylcobyric acid <-> ADP + Phosphate + 2 H+ + Adenosyl cobinamide phosphate  (cytosol)

23. Adenosyl cobinamide kinase (rxn03536), EC 2.7.1.156
   ADP + H+ + Adenosyl cobinamide phosphate -> ATP + Adenosyl cobinamide  (cytosol)

24. ATP:cobinamide Cobeta-adenosyltransferase (rxn05029), EC 2.5.1.17
   Triphosphate + Adenosyl cobinamide -> ATP + Cobinamide  (cytosol)

25. adenosylcobyric acid:(R)-1-aminopropan-2-ol ligase (ADP-forming) (rxn05054), EC 6.3.1.10
   ADP + Phosphate + H+ + Adenosyl cobinamide -> ATP + 1-Aminopropan-2-ol + Adenosylcobyric acid  (cytosol)

26. Adenosyl cobinamide phosphate guanyltransferase (rxn03537), EC 2.7.7.62
   GTP + H+ + Adenosyl cobinamide phosphate <-> PPi + Adenosylcobinamide-GDP  (cytosol)

27. Adenosylcobalamin 5'-phosphate synthase (rxn03538), EC 2.7.8.26
   alpha-Ribazole + Adenosylcobinamide-GDP <-> GMP + Calomide  (cytosol)

28. cob(I)alamin adenosyltransferase (rxn08194), EC 2.5.1.17
   ATP + Cbl <-> Calomide + Triphosphate  (cytosol)

29. ATP:cob(I)yrinic acid-a,c-diamide Cobeta-adenosyltransferase (rxn03535), EC 2.5.1.17
   Triphosphate + Adenosyl cobyrinate diamide -> ATP + Cob(I)yrinate diamide  (cytosol)

30. rxn04413, EC 2.7.1.156
   GDP + H+ + Adenosyl cobinamide phosphate -> GTP + Adenosyl cobinamide  (cytosol)

31. Uroporphyrinogen-III carboxy-lyase (rxn02288), EC 4.1.1.37
   4 H+ + UroporphyrinogenIII <-> 4 CO2 + CoproporphyrinogenIII  (cytosol)

32. S-Adenosyl-L-methionine:uroporphyrin-III C-methyltransferase (rxn02056), EC 4.99.1.4
   2 H+ + Siroheme -> Sirohydrochlorin + Fe2+  (cytosol)

33. S-Adenosyl-L-methionine:uroporphyrin-III C-methyltransferase (rxn02774), EC 1.3.1.76, 2.1.1.107
   NADH + H+ + Sirohydrochlorin -> NAD + Precorrin 2  (cytosol)

34. Fe(II):oxygen oxidoreductase (rxn00056), EC 1.16.3.1
   O2 + 4 H+ + 4 Fe2+ -> 2 H2O + 4 fe3  (cytosol)

35. Protoporphyrin ferro-lyase (rxn00224), EC 4.99.1.1
   Protoporphyrin + Fe2+ -> Heme + 2 H+  (cytosol)

36. Nicotinate-nucleotide:dimethylbenzimidazole (rxn02897), EC 2.4.2.21
   Nicotinate ribonucleotide + Dimethylbenzimidazole <-> H+ + Niacin + alpha-Ribazole 5'-phosphate  (cytosol)

37. alpha-ribazole 5-phosphate phosphatase (rxn03150), EC 3.1.3.73
   H2O + alpha-Ribazole 5'-phosphate -> Phosphate + H+ + alpha-Ribazole  (cytosol)

38. Uroporphyrinogen I carboxy-lyase (rxn03384), EC 4.1.1.37
   4 H+ + UroporphyrinogenI <-> 4 CO2 + CoproporphyrinogenI  (cytosol)

39. precorrin-6Y:NADP+ oxidoreductase (rxn03492), EC 1.3.1.54
   NADP + Precorrin 6B <-> NADPH + H+ + Precorrin 6A  (cytosol)

40. sirohydrochlorin cobalt-lyase (rxn04045), EC 4.99.1.3
   Cobalt-precorrin 2 -> 2 H+ + Co2+ + Sirohydrochlorin  (cytosol)

41. precorrin-6A reductase (rxn04050), EC 1.3.1.54
   NADPH + H+ + Cobalt-precorrin 6 <-> NADP + Cobalt-precorrin 6B  (cytosol)

42. precorrin-8X methylmutase (rxn04052), EC 5.4.1.2
   Cobalt-precorrin 8 <-> Cobyrinate  (cytosol)

43. L-threonine-O-3-phosphate carboxy-lyase (rxn04385), EC 4.1.1.81
   H+ + L-Threonine phosphate -> CO2 + (R)-1-Aminopropan-2-yl phosphate  (cytosol)